One subsystem of blankName (saracardoso/Metabolic_Models), a genome-scale metabolic model of Homo sapiens: 455 reactions and 65 genes (part 3 of 3).

- (5Z,8Z,11Z,14Z,17Z)-eicosapentaenoyl-CoA + H+ + malonyl-CoA -> CO2 + CoA + 3-oxo-docosa-7,10,13,16,19-all-cis-pentaenoyl-CoA in the endoplasmic reticulum. RE3120R (EC 1.2.1.48), encoded by ELOVL5 or ELOVL1 or ELOVL6 or ELOVL2. PMID 10970790.
- H+ + NADPH + 3-oxo-docosa-7,10,13,16,19-all-cis-pentaenoyl-CoA <-> NADP+ + 3(S)-hydroxy-docosa-7,10,13,16,19-all-cis-pentaenoyl-CoA in the endoplasmic reticulum. RE3121R (EC 6.2.1.24), encoded by ELOVL1. PMID 10970790.
- 3(S)-hydroxy-docosa-7,10,13,16,19-all-cis-pentaenoyl-CoA <-> H2O + 2-trans-7,10,13,16,19-all-cis-docosahexaenoyl-CoA in the endoplasmic reticulum. RE3122R (EC 1.2.1.48), encoded by ELOVL1. PMID 10970790.
- H+ + NADPH + 2-trans-7,10,13,16,19-all-cis-docosahexaenoyl-CoA <-> (7Z,10Z,13Z,16Z,19Z)-docosapentaenoyl-CoA + NADP+ in the endoplasmic reticulum. RE3119R (EC 1.14.11.18), encoded by ELOVL1. PMID 10970790.
- (4Z,7Z,10Z,13Z,16Z,19Z)-docosahexaenoyl-CoA + 3 H+ + NADPH <-> (7Z,10Z,13Z,16Z)-docosatetraenoyl-CoA + NADP+ in the cytosol. RE3147C, no gene assigned. PMID 10970790.
- (7Z,10Z,13Z,16Z)-docosatetraenoyl-CoA + malonyl-CoA -> 3-oxo-tetracosa-9,12,15,18,21-all-cis-pentaenoyl-CoA + CO2 + CoA + H+ in the cytosol. RE3148C, encoded by ELOVL5 or ELOVL4 or ELOVL6 or ELOVL2. PMID 10970790. Closed in the default model.
- (4Z,7Z,10Z,13Z,16Z,19Z)-docosahexaenoyl-CoA + 3 H+ + NADPH <-> (7Z,10Z,13Z,16Z)-docosatetraenoyl-CoA + NADP+ in the endoplasmic reticulum. RE3147R, encoded by ELOVL1. PMID 10970790.
- H+ + linoleoyl-CoA + malonyl-CoA -> CO2 + CoA + 3-oxoeicosa-cis,cis-11,14-dienoyl-CoA in the endoplasmic reticulum. RE3161R, encoded by ELOVL5 or ELOVL1 or ELOVL6 or ELOVL2. PMID 10970790.
- H+ + NADPH + 3-oxoeicosa-cis,cis-11,14-dienoyl-CoA <-> NADP+ + (3S)-hydroxy-eicosa-cis,cis-11,14-dienoyl-CoA in the endoplasmic reticulum. RE3162R, encoded by ELOVL1. PMID 10970790.
- (3S)-hydroxy-eicosa-cis,cis-11,14-dienoyl-CoA <-> H2O + trans,cis,cis-2,11,14-eicosatrienoyl-CoA in the endoplasmic reticulum. RE3163R, encoded by ELOVL1. PMID 10970790.
- H+ + NADPH + trans,cis,cis-2,11,14-eicosatrienoyl-CoA <-> (11Z,14Z)-eicosadienoyl-CoA + NADP+ in the endoplasmic reticulum. RE3164R, encoded by ELOVL1. PMID 10970790.
- dihomo-gamma-linolenoyl-CoA + H+ + malonyl-CoA -> CO2 + CoA + 3-oxo-docosa-cis,cis,cis-10,13,16-trienoyl-CoA in the endoplasmic reticulum. RE3165R, encoded by ELOVL5 or ELOVL1 or ELOVL6 or ELOVL2. PMID 10970790.
- H+ + NADPH + 3-oxo-docosa-cis,cis,cis-10,13,16-trienoyl-CoA <-> NADP+ + 3(S)-hydroxy-10,13,16-all-cis-docosatrienoyl-CoA in the endoplasmic reticulum. RE3166R (EC 6.2.1.3), encoded by ELOVL1. PMID 10970790.
- 3(S)-hydroxy-10,13,16-all-cis-docosatrienoyl-CoA <-> H2O + trans,cis,cis,cis-2,10,13,16-docosatetraenoyl-CoA in the endoplasmic reticulum. RE3167R (EC 1.3.1.70), encoded by ELOVL1. PMID 10970790.
- H+ + NADPH + trans,cis,cis,cis-2,10,13,16-docosatetraenoyl-CoA <-> 10,13,16-docosatrienoyl-CoA + NADP+ in the endoplasmic reticulum. RE3168R (EC 2.3.1.16), encoded by ELOVL1. PMID 10970790.
- tiglyl-CoA [mitochondria] <-> tiglyl-CoA [cytosol]. Transport of 2-Methylcrotonoyl Coenzyme A into Cytosol, encoded by DBI. PMID 20511713, 11859412, 16908521, 8001684.
- (R)-3-hydroxybutanoyl-CoA [mitochondria] <-> (R)-3-hydroxybutanoyl-CoA [cytosol]. Transport of (R)-3-Hydroxybutanoyl Coenzyme A into Cytosol, encoded by DBI. PMID 20511713, 11859412, 16908521, 8001684.
- Decenoyl Carnitine [cytosol] -> Decenoyl Carnitine [extracellular]. Transport of Decenoyl Carnitine into Extra Cellular Space, no gene assigned. PMID 19720082. Closed in the default model.
- O-butanoylcarnitine [cytosol] -> O-butanoylcarnitine [extracellular]. Transport of Butyryl Carnitine into the Extra Cellular Space (EC 1.1.1.62), no gene assigned. PMID 19720082. Closed in the default model.
- Octenoyl Carnitine [cytosol] -> Octenoyl Carnitine [extracellular]. Transport of Octenoyl Carnitine into the Extra Cellular Space, no gene assigned. PMID 12828998. Closed in the default model.
- L-octanoylcarnitine [cytosol] -> L-octanoylcarnitine [extracellular]. Transport of Octanoyl Carnitine into the Extra Cellular Space, no gene assigned. PMID 19720082. Closed in the default model.
- decanoic acid [cytosol] <-> decanoic acid [endoplasmic reticulum]. Transport of Decanoate (N-C10:0) into the E.R. by Diffusion, no gene assigned. PMID 20086080, 16829065, 19801636, 10446294.
- H+ + NADPH + O2 + decanoic acid -> H2O + NADP+ + W-Hydroxydecanoicacid in the endoplasmic reticulum. Fatty Acid Omega Oxidation (Mc10->W-Ohmc10), Endoplasmatic Reticulum, encoded by CYP4F2 and CYP4F3.
- W-Hydroxydecanoicacid [endoplasmic reticulum] <-> W-Hydroxydecanoicacid [cytosol]. Transport of W-Hydroxydecanoic Acid by Diffusion, no gene assigned. PMID 10331655, 11478366.
- H2O + 2 NAD+ + W-Hydroxydecanoicacid -> 3 H+ + 2 NADH + Sebacicacid in the cytosol. Fatty Acid Omega Oxidation (W-Ohmc10->Dc10), encoded by ALDH3A2 and ADH5.
- ATP + CoA + Sebacicacid -> AMP + PPi + Sebacoyl Coenzyme A in the cytosol. Activation of Sebacic Acidd, no gene assigned. PMID 16103133. Closed in the default model.
- Sebacicacid [peroxisome] <-> Sebacicacid [cytosol]. Transport of Sebacic Acid into Cytosol (Diffusion), no gene assigned. PMID 20086080, 16829065, 19801636, 10446294.
- Dodecenoyl Carnitine [cytosol] -> Dodecenoyl Carnitine [extracellular]. Transport of Dodecenoyl Carnitine into Extra Cellular Space, no gene assigned. PMID 20026021. Closed in the default model.
- Decadienoyl Carnitine [cytosol] -> Decadienoyl Carnitine [extracellular]. Transport of Decadienoyl Carnitine into the Extra Cellular Space, no gene assigned. PMID 21215187. Closed in the default model.
- ATP [cytosol] + cis-erucic acid [extracellular] + CoA [cytosol] -> AMP [cytosol] + PPi [cytosol] + 13-Docosenoyl Coenzyme A [cytosol]. Absorption Or Uptake of 13-Docosenoic Acid into Cells, encoded by SLC27A5 or SLC27A6 or SLC27A1 or SLC27A2 or SLC27A3 or SLC27A4. PMID 16868315, 17901542, 16357361, 17495600.
- behenic acid [cytosol] <-> behenic acid [endoplasmic reticulum]. Transport of Docosanoic Acid by Diffusion, no gene assigned. PMID 10331655, 11478365.
- behenic acid + 2 H+ + 3 NADPH + 3 O2 -> 4 H2O + 3 NADP+ + Docosanedioicacid in the endoplasmic reticulum. Fatty Acid Omega Oxidation by Hydroxylases (C22->C22Dc), Endoplasmatic Reticulum, encoded by CYP4F2 and CYP4F3. PMID 15716582, 19783438. Closed in the default model.
- Docosanedioicacid [endoplasmic reticulum] -> Docosanedioicacid [cytosol]. Transport of Docosanedioic Acid by Diffusion, no gene assigned. PMID 10331655, 11478366. Closed in the default model.
- Docosanedioicacid [cytosol] <-> Docosanedioicacid [extracellular]. Excretion of Docosanedioic Acid, no gene assigned. PMID 15716582.
- behenic acid + NADPH + O2 -> H2O + NADP+ + W-Hydroxydocosanoicacid in the endoplasmic reticulum. Fatty Acid Omega Oxidation (C22->W-Ohc22), Endoplasmatic Reticulum, encoded by CYP4F2 and CYP4F3. PMID 15716582, 19783438.
- W-Hydroxydocosanoicacid [endoplasmic reticulum] <-> W-Hydroxydocosanoicacid [cytosol]. Transport of W-Hydroxydocosanoic Acid by Diffusion, no gene assigned. PMID 10331655, 11478366.
- H2O + 2 NAD+ + W-Hydroxydocosanoicacid -> 2 H+ + 2 NADH + Docosanedioicacid in the cytosol. Fatty Acid Omega Oxidation (W-Ohc22->C22Dc), encoded by ALDH3A2 and ADH5. PMID 15716582.
- (2E)-decenoyl-CoA + CoA + H2O + NAD+ -> acetyl-CoA + H+ + NADH + octanoyl-CoA in the peroxisome. Fatty Acid Beta Oxidation (C10:1->C8:0), Peroxisomal, encoded by ACAA1 and EHHADH and HSD17B4. PMID 20558530.
- (2E)-dodecenoyl-CoA + CoA + H2O + NAD+ -> acetyl-CoA + decanoyl-CoA + H+ + NADH in the peroxisome. Fatty Acid Beta Xoidation (C12:1->C10), Peroxisomal, encoded by ACAA1 and EHHADH and HSD17B4. PMID 10709653, 11296696, 11330072, 16766224.
- 2-hydroxyphytanoyl-CoA + H2O + NADP+ -> formyl-CoA + 2 H+ + NADPH + pristanic acid in the peroxisome. Fatty Acid Alpha Oxidation (2-Hydroxyphytanoyl Coenzyme A) (NADP), Peroxisomal, encoded by ALDH3A2 and HACL1. PMID 11356164, 8144536.
- 2-hydroxyphytanoyl-CoA + H2O + NAD+ -> formyl-CoA + 2 H+ + NADH + pristanic acid in the peroxisome. Fatty Acid Alpha Oxidation (2-Hydroxyphytanoyl Coenzyme A) (NAD), Peroxisomal, encoded by ALDH3A2 and HACL1. PMID 11591435.
- H+ + NADPH + O2 + palmitate -> H2O + NADP+ + 16-hydroxyhexadecanoic acid in the endoplasmic reticulum. Fatty Acid Omega Oxidation (C16->W-Ohc16), Endoplasmatic Reticulum, encoded by CYP4F2 and CYP4F3. PMID 4703570, 9827430, 15060085. Closed in the default model.
- 16-hydroxyhexadecanoic acid [endoplasmic reticulum] -> 16-hydroxyhexadecanoic acid [cytosol]. Transport of W-Hydroxypalmitic Acid by Diffusion, no gene assigned. PMID 10331655, 11478366. Closed in the default model.
- 16-hydroxyhexadecanoic acid + H2O + 2 NAD+ -> 3 H+ + 2 NADH + Hexadecanediocacid in the cytosol. Fatty Acid Omega Oxidation (W-Ohc16->C16Dc), encoded by ALDH3A2 and ADH5. PMID 15060085, 4062873.
- Hexadecanediocacid [cytosol] <-> Hexadecanediocacid [endoplasmic reticulum]. Transport of Hexadecanedioc Acid by Diffusion, no gene assigned. PMID 10331655, 11478366.
- ATP + CoA + Hexadecanediocacid -> AMP + PPi + Hexadecanedioyl Coenzyme A in the endoplasmic reticulum. Fatty Acid Activation (C16Dc), Endoplasmatic Reticulum, encoded by ACSL5. PMID 15060085, 4062873.
- Hexadecanedioyl Coenzyme A [endoplasmic reticulum] <-> Hexadecanedioyl Coenzyme A [cytosol]. Transport of Hexadecanedioyl Coa, encoded by DBI. PMID 20511713, 11859412, 16908521, 8001684.
- Hexadecanedioyl Coenzyme A [endoplasmic reticulum] -> Hexadecanedioyl Coenzyme A [peroxisome]. Transport of Hexadecanedioyl Coa, encoded by DBI. PMID 20511713, 11859412, 16908521, 8001684.
- CoA + H2O + NAD+ + O2 + Hexadecanedioyl Coenzyme A -> acetyl-CoA + H+ + H2O2 + NADH + Tetradecanedioyl Coenzyme A in the peroxisome. Fatty Acid Beta Oxidation (C16Dc->C14Dc), Peroxisomal, encoded by ACAA1 and EHHADH and HSD17B4 and ACOX1. PMID 15060085, 9827430.
- CoA + H2O + NAD+ + O2 + Tetradecanedioyl Coenzyme A -> acetyl-CoA + H+ + H2O2 + NADH + Dodecanedioyl Coenzyme A in the peroxisome. Fatty Acid Beta Oxidation (C14Dc->C12Dc), Peroxisomal, encoded by ACAA1 and EHHADH and HSD17B4 and ACOX1. PMID 15060085, 9827430, 12651823.
- H2O + Dodecanedioyl Coenzyme A -> CoA + H+ + Dodecanedioic Acid in the peroxisome. Thioesterification of Dodecanedioyl Coenzyme A for Release into Cytosol, encoded by ACOT8. PMID 15007068, 18538142, 16141203.
- Dodecanedioic Acid [peroxisome] <-> Dodecanedioic Acid [cytosol]. Transport of Dodecanedioic Acid by Diffusion, no gene assigned. PMID 20086080, 16829065, 19801636, 10446294.
- ATP + CoA + Dodecanedioic Acid -> AMP + PPi + Dodecanedioyl Coenzyme A in the cytosol. Activation of Dodecanedioic Acid, no gene assigned. PMID 16103133. Closed in the default model.
- CoA + H2O + NAD+ + O2 + Dodecanedioyl Coenzyme A -> acetyl-CoA + H+ + H2O2 + NADH + Sebacoyl Coenzyme A in the peroxisome. Fatty Acid Beta Oxidation (C12Dc->C10Dc), Peroxisomal, encoded by ACAA1 and EHHADH and HSD17B4 and ACOX1. PMID 15060085, 9827430, 20543534.
- CoA + H2O + NAD+ + O2 + Sebacoyl Coenzyme A -> acetyl-CoA + H+ + H2O2 + NADH + Suberyl Coenzyme A in the peroxisome. Fatty Acid Beta Oxidation (C10Dc->C8Dc), encoded by ACAA1 and EHHADH and HSD17B4 and ACOX1. PMID 15060085, 9827430.
- CoA + H2O + NAD+ + O2 + Suberyl Coenzyme A -> acetyl-CoA + H+ + H2O2 + NADH + Adipoyl Coenzyme A in the peroxisome. Fatty Acid Beta Oxidation (C8Dc->C6Dc), Peroxisomal, encoded by ACAA1 and EHHADH and HSD17B4 and ACOX1. PMID 15060085, 9827430.
- L-carnitine + Adipoyl Coenzyme A <-> CoA + Adipoyl Carnitine in the peroxisome. Production of Adipoyl Carnitine, encoded by CROT. PMID 15060085, 18264800, 20560540.
- H2O + Adipoyl Coenzyme A -> CoA + H+ + Adipic Acid in the peroxisome. Thioesterification of Adipoyl Coenzyme A for Release into Cytosol, encoded by ACOT8. PMID 15007068, 18538142, 16141203.
- Adipic Acid [peroxisome] <-> Adipic Acid [cytosol]. Transport into Cytosol (Diffusion), no gene assigned. PMID 20086080, 16829065, 19801636, 10446294.
- ATP + CoA + Adipic Acid -> AMP + PPi + Adipoyl Coenzyme A in the cytosol. Activation of Adipic Acid for Formation of Adipoyl Carnitine, no gene assigned. PMID 16103133. Closed in the default model.
- CoA + H2O + NAD+ + O2 + Adipoyl Coenzyme A -> acetyl-CoA + H+ + H2O2 + NADH + succinyl-CoA in the peroxisome. Fatty Acid Beta Oxidation (C6Dc->C4Dc), Peroxisomal, encoded by ACAA1 and EHHADH and HSD17B4 and ACOX1. PMID 15060085, 9827430.
- L-carnitine + succinyl-CoA <-> CoA + Succinyl Carnitine in the peroxisome. Production of Succinyl Carnitine, encoded by CROT. PMID 15060085, 18264800, 20560540.
- H2O + succinyl-CoA -> CoA + H+ + succinate in the peroxisome. Thioesterification of Succinyl Coenzyme A for Release into Cytosol, encoded by ACOT8 or ACOT4. PMID 15007068, 18538142, 16141203.
- H2O + O2 + Adipoyl Coenzyme A -> H2O2 + 3-Hydroxy-Adipoyl Coenzyme A in the peroxisome. Formation of 3-Hydroxy-Adipoyl Coa (EC 1.3.3.6, 4.2.1.17), encoded by (EHHADH and ACOX1) or (ECH1 and ACOX1). PMID 2739576.
- H2O + 3-Hydroxy-Adipoyl Coenzyme A -> CoA + H+ + 3-Hydroxy-Adipate in the peroxisome. Formation of 3-Hydroxy-Adipate, no gene assigned. PMID 2739576.
- H2O + Suberyl Coenzyme A -> CoA + H+ + Suberic Acid in the peroxisome. Thioesterification of Suberyl Coenzyme A for Release into Cytosol, encoded by ACOT8. PMID 15007068, 18538142, 16141203.
- Suberic Acid [peroxisome] <-> Suberic Acid [cytosol]. Transport of Suberic Acid into Cytosol (Diffusion), no gene assigned. PMID 20086080, 16829065, 19801636, 10446294.
- ATP + CoA + Suberic Acid -> AMP + PPi + Suberyl Coenzyme A in the cytosol. Activation of Suberic Acid for Formation of Suberyl Carnitine, no gene assigned. PMID 16103133. Closed in the default model.
- L-carnitine + Suberyl Coenzyme A <-> CoA + Suberyl Carnitine in the peroxisome. Production of Suberyl Carnitine, encoded by CROT. PMID 15060085, 18264800, 20560540.
- H2O + O2 + Suberyl Coenzyme A -> H2O2 + 3-Hydoxy-Suberyl Coenzyme A in the peroxisome. Formation of 3-Hydoxy-Suberyl Coa (EC 1.3.3.6, 4.2.1.17), encoded by (EHHADH and ACOX1) or (ECH1 and ACOX1).
- H2O + 3-Hydoxy-Suberyl Coenzyme A -> CoA + H+ + 3-Hydoxy-Suberic Acid in the peroxisome. Formation of 3-Hydoxy-Suberic Acid, no gene assigned.
- L-carnitine + Sebacoyl Coenzyme A <-> CoA + Sebacoyl Carnitine in the peroxisome. Production of Sebacoyl Carnitine, encoded by CROT. PMID 15060085, 18264800, 20560540.
- H2O + Sebacoyl Coenzyme A -> CoA + H+ + Sebacicacid in the peroxisome. Thioesterification of Sebacoylcoa for Release into Cytosol, encoded by ACOT8. PMID 15007068, 18538142, 16141203.
- H2O + O2 + Sebacoyl Coenzyme A -> H2O2 + 3-Hydroxy-Sebacoyl Coenzyme A in the peroxisome. Formation of 3-Hydroxy-Sebacoyl Coa (EC 1.3.3.6, 4.2.1.17), encoded by (EHHADH and ACOX1) or (ECH1 and ACOX1). PMID 8295400, 14708889, 1444166.
- H2O + 3-Hydroxy-Sebacoyl Coenzyme A -> CoA + H+ + 3-Hydroxy-Sebacic Acid in the peroxisome. Formation of 3-Hydroxy-Sebacic Acid, no gene assigned. PMID 8295400, 14708889, 1444166.
- L-carnitine + Dodecanedioyl Coenzyme A <-> CoA + Dodecanedioyl Carnitine in the peroxisome. Production of Dodecanedioyl Carnitine, encoded by CROT. PMID 15060085, 18264800, 20560540.
- CoA + FAD + H2O + heptadecanoyl-CoA + NAD+ -> acetyl-CoA + FADH2 + H+ + NADH + pentadecanoyl-CoA in the mitochondria. Fatty Acid Beta Oxidation (C17->C15), Mitochondrial, encoded by ACADVL and HADHA and HADHB. PMID 18391478.
- 6 CoA + 6 FAD + 6 H2O + 6 NAD+ + pentadecanoyl-CoA -> 6 acetyl-CoA + 6 FADH2 + 6 H+ + 6 NADH + propanoyl-CoA in the mitochondria. Beta Oxidation of Long Chain Fatty Acid (Odd Chain) (EC 1.3.99.3), encoded by ACADM or ACADS. PMID 2565344.
- CoA + FAD + H2O + NAD+ + pentadecanoyl-CoA -> acetyl-CoA + FADH2 + H+ + NADH + Tridecanoyl Coenzyme A in the mitochondria. Fatty Acid Beta Oxidation (C15->C13), Mitochondrial, encoded by ACADVL and HADHA and HADHB. PMID 18391478.
- CoA + FAD + H2O + NAD+ + Tridecanoyl Coenzyme A -> acetyl-CoA + FADH2 + H+ + NADH + Undecanoyl Coenzyme A in the mitochondria. Fatty Acid Beta Oxidation (C13->C11), Mitochondrial, encoded by ACADVL and HADHA and HADHB. PMID 18391478.
- CoA + FAD + H2O + NAD+ + Undecanoyl Coenzyme A -> acetyl-CoA + FADH2 + H+ + NADH + Nonanoyl Coenzyme A in the mitochondria. Fatty Acid Beta Oxidation (C11->C9), Mitochondrial, encoded by ACADM and ECHS1 and HADH and ACAA2. PMID 18391478.
- CoA + FAD + H2O + NAD+ + Nonanoyl Coenzyme A -> acetyl-CoA + FADH2 + H+ + NADH + Heptanoyl Coenzyme A in the mitochondria. Fatty Acid Beta Oxidation (C9->C7), Mitochondrial, encoded by ACADM and ECHS1 and HADH and ACAA2. PMID 18391478.
- CoA + FAD + H2O + NAD+ + Heptanoyl Coenzyme A -> acetyl-CoA + FADH2 + H+ + NADH + Pentanoyl Coenzyme A in the mitochondria. Fatty Acid Beta Oxidation (C7->C5), Mitochondrial, encoded by ACADM and ECHS1 and HADH and ACAA2. PMID 18391478.
- CoA + FAD + H2O + NAD+ + Pentanoyl Coenzyme A -> acetyl-CoA + FADH2 + H+ + NADH + propanoyl-CoA in the mitochondria. Fatty Acid Beta Oxidation (C5->C3), Mitochondrial, encoded by ACADS and ECHS1 and HADH and ACAA2. PMID 10200137.
- CoA + FAD + H2O + linoleoyl-CoA + NAD+ -> acetyl-CoA + FADH2 + H+ + NADH + 7,10-Hexadecadienoyl Coenzyme A in the mitochondria. Fatty Acid Beta Oxidation (C18:2->C16:2), Mitochondrial, encoded by ACADVL and HADHA and HADHB.
- CoA + FAD + H2O + NAD+ + 7,10-Hexadecadienoyl Coenzyme A -> acetyl-CoA + FADH2 + H+ + NADH + 5,8-Tetradecadienoyl Coenzyme A in the mitochondria. Fatty Acid Beta Oxidation (C16:2->C14:2), Mitochondrial, encoded by ACADVL and HADHA and HADHB. PMID 20195903, 20490924, 17143551.
- FAD + H2O + linoleoyl-CoA -> FADH2 + 3-Hydroxyoctadecadienoyl Coenzyme A in the mitochondria. Fatty Acid Beta Oxidation (C18:2->C18:2Oh), Mitochondrial, encoded by ACADVL and HADHA. PMID 9510849.
- 3-Hydroxyoctadecadienoyl Coenzyme A [mitochondria] <-> 3-Hydroxyoctadecadienoyl Coenzyme A [cytosol]. Transport of 3-Hydroxyoctadecadienoyl Coenzyme A from Mitochondria into Cytosol, encoded by DBI. PMID 20511713, 11859412, 16908521, 8001684.
- (4Z,7Z,10Z,13Z,16Z)-docosapentaenoyl-CoA + FAD -> FADH2 + 2,4,7,10,13,16-Docosahexenoyl Coenzyme A in the mitochondria. Fatty Acid Beta Oxidation (C22:5->C22:6), Mitochondrial, encoded by ACADVL. PMID 17374501.
- H+ + NADPH + 2,4,7,10,13,16-Docosahexenoyl Coenzyme A -> NADP+ + 3,7,10,13,16-Docosapentenoyl Coenzyme A in the mitochondria. Fatty Acid Beta Oxidation (C22:6->C22:5), Mitochondrial, encoded by DECR1. PMID 7818482.
- 3,7,10,13,16-Docosapentenoyl Coenzyme A -> 2,7,10,13,16-Docosapentenoyl Coenzyme A in the mitochondria. Isomerization (C22:5), Mitochondrial, encoded by ECI1. PMID 15351645.
- CoA + H2O + NAD+ + 2,7,10,13,16-Docosapentenoyl Coenzyme A -> acetyl-CoA + H+ + NADH + 5,8,11,14-Eicosatetraenoyl Coenzyme A in the mitochondria. Fatty Acid Beta Oxidation (C22:5->C20:4), Mitochondrial, encoded by HADHA and HADHB. PMID 20195903, 20490924, 17143551.
- CoA + FAD + H2O + NAD+ + 5,8,11,14-Eicosatetraenoyl Coenzyme A -> acetyl-CoA + FADH2 + H+ + NADH + 3,6,9,12-Octadecatetraenoyl Coenzyme A in the mitochondria. Fatty Acid Beta Oxidation (C20:4->C18:4), Mitochondrial, encoded by ACADVL and HADHA and HADHB. PMID 20195903, 20490924, 17143551.
- 3,6,9,12-Octadecatetraenoyl Coenzyme A -> 2,6,9,12-Octadecatetraenoyl Coenzyme A in the mitochondria. Isomerization of (C18:4), Mitochondrial, encoded by ECI1. PMID 15351645.
- CoA + H2O + NAD+ + 2,6,9,12-Octadecatetraenoyl Coenzyme A -> acetyl-CoA + H+ + NADH + 4,7,10-Hexadecatrienoyl Coenzyme A in the mitochondria. Fatty Acid Beta Oxidation (C18:4->C16:3), Mitochondrial, encoded by HADHA and HADHB. PMID 20195903, 20490924, 17143551.
- (4Z,7Z,10Z,13Z,16Z,19Z)-docosahexaenoyl-CoA + FAD -> FADH2 + 2,4,7,10,13,16,19-Docosaheptenoyl Coenzyme A in the mitochondria. Fatty Acid Beta Oxidation (C22:6->C22:7), Mitochondrial, encoded by ACADVL. PMID 17374501.
- H+ + NADPH + 2,4,7,10,13,16,19-Docosaheptenoyl Coenzyme A -> NADP+ + 3,7,10,13,16,19-Docosahexenoyl Coenzyme A in the mitochondria. Fatty Acid Beta Oxidation (C22:7->C22:6), Mitochondrial, encoded by DECR1. PMID 7818482.
- 3,7,10,13,16,19-Docosahexenoyl Coenzyme A -> 2,7,10,13,16,19-Docosahexenoyl Coenzyme A in the mitochondria. Isomerization (C22:6), Mitochondrial, encoded by ECI1. PMID 15351645.
- CoA + H2O + NAD+ + 2,7,10,13,16,19-Docosahexenoyl Coenzyme A -> acetyl-CoA + H+ + NADH + 5,8,11,14,17-Eicosapentenoyl Coenzyme A in the mitochondria. Fatty Acid Beta Oxidation (C22:6->C20:5), Mitochondrial, encoded by ACADVL and HADHA and HADHB. PMID 20195903, 20490924, 17143551.
- CoA + FAD + H2O + NAD+ + 5,8,11,14,17-Eicosapentenoyl Coenzyme A -> acetyl-CoA + FADH2 + H+ + NADH + 3,6,9,12,15-Octadecapentenoyl Coenzyme A in the mitochondria. Fatty Acid Beta Oxidation (C20:5->C18:5), Mitochondrial, encoded by ACADVL and HADHA and HADHB. PMID 20195903, 20490924, 17143551.
- 3,6,9,12,15-Octadecapentenoyl Coenzyme A -> 2,6,9,12,15-Octadecapentenoyl Coenzyme A in the mitochondria. Isomerization (C18:5), Mitochondrial, encoded by ECI1. PMID 15351645.
- CoA + H2O + NAD+ + 2,6,9,12,15-Octadecapentenoyl Coenzyme A -> acetyl-CoA + H+ + NADH + 4,7,10,13-Hexadecatetraenoyl Coenzyme A in the mitochondria. Fatty Acid Beta Oxidation (C18:5->C16:4), Mitochondrial, encoded by ACADVL and HADHA and HADHB. PMID 20195903, 20490924, 17143551.
- H2O + 5,8,11,14,17-Eicosapentenoyl Coenzyme A -> CoA + H+ + 5,8,11,14,17-Eicosapentenoic Acid in the mitochondria. Hydrolysis of 5, 8, 11, 14, 17-Eicosapentenoylcoa to 5, 8, 11, 14, 17-Eicosapentenoic Acid (EC 3.1.2.2), encoded by ACOT7 or ACOT8 or ACOT13 or ACOT2. PMID 11755680. Closed in the default model.
- (15Z)-tetracosenoyl-CoA + CoA + H2O + NAD+ + O2 -> acetyl-CoA + H+ + H2O2 + NADH + 13-Docosenoyl Coenzyme A in the peroxisome. Fatty Acid Beta Oxidation (C24:1->C22:1), Peroxisomal, encoded by ACAA1 and EHHADH and HSD17B4 and ACOX1. PMID 20626744.
- CoA + H2O + NAD+ + O2 + 13-Docosenoyl Coenzyme A -> acetyl-CoA + H+ + H2O2 + NADH + 11-Eicosenoyl Coenzyme A in the peroxisome. Fatty Acid Beta Oxidation (C22:1->C20:1), Peroxisomal, encoded by ACAA1 and EHHADH and HSD17B4 and ACOX1. PMID 20626744.
- CoA + H2O + NAD+ + O2 + 11-Eicosenoyl Coenzyme A -> acetyl-CoA + H+ + H2O2 + NADH + 9-Octadecenoyl Coenzyme A in the peroxisome. Fatty Acid Beta Xoidation (C20:1->C18:1), Peroxisomal, encoded by ACAA1 and EHHADH and HSD17B4 and ACOX1. PMID 20626744, 3821403.
- CoA + H2O + NAD+ + O2 + 9-Octadecenoyl Coenzyme A -> acetyl-CoA + H+ + H2O2 + NADH + 7-Hexadecenoyl Coenzyme A in the peroxisome. Fatty Acid Beta Xoidation (C18:1->C16:1), Peroxisomal, encoded by ACAA1 and EHHADH and HSD17B4 and ACOX1. PMID 10709653, 11296696, 11330072, 16766224, 3821403.
- CoA + H2O + NAD+ + O2 + 7-Hexadecenoyl Coenzyme A -> acetyl-CoA + H+ + H2O2 + NADH + 5-Tetradecenoyl Coenzyme A in the peroxisome. Fatty Acid Beta Xoidation (C16:1->C14:1), Peroxisomal, encoded by ACAA1 and EHHADH and HSD17B4 and ACOX1. PMID 10709653, 11296696, 11330072, 16766224.
- CoA + H2O + NAD+ + O2 + 5-Tetradecenoyl Coenzyme A -> (3Z)-dodecenoyl-CoA + acetyl-CoA + H+ + H2O2 + NADH in the peroxisome. Fatty Acid Beta Xoidation (C14:1->C12:1), Peroxisomal, encoded by ACAA1 and EHHADH and HSD17B4 and ACOX1. PMID 10709653, 11296696, 11330072, 16766224.
- 3-methylcrotonyl-CoA + H2O -> 3-Hydroxyisovaleryl Coenzyme A in the mitochondria. Fatty Acid Beta Oxidation (C5->C5Oh), Mitochondrial, no gene assigned. PMID 8582058.
- 3-Hydroxyisovaleryl Coenzyme A [mitochondria] <-> 3-Hydroxyisovaleryl Coenzyme A [cytosol]. Transport of 3-Hydroxyisovalerylcoa from Mitochondria into the Cytosol, encoded by DBI. PMID 20511713, 11859412, 16908521, 8001684.
- (6Z,9Z)-octadecadienoyl-CoA + CoA + FAD + H2O + NAD+ -> acetyl-CoA + FADH2 + H+ + NADH + Trans7,10-Hexadecadienoyl Coenzyme A in the mitochondria. Fatty Acid Beta Oxidation Trans (C18:2->C16:2), Mitochondrial, encoded by ACADVL and HADHA and HADHB. PMID 20195903, 20490924, 17143551.
- FAD + H2O + Trans7,10-Hexadecadienoyl Coenzyme A -> FADH2 + 3-Hydroxy Trans7,10-Hexadecadienoyl Coenzyme A in the mitochondria. Fatty Acid Beta Oxidation (C16:2->C16:2Oh), Mitochondrial, encoded by ACADVL and HADHA. PMID 21281499.
- 3-Hydroxy Trans7,10-Hexadecadienoyl Coenzyme A [mitochondria] <-> 3-Hydroxy Trans7,10-Hexadecadienoyl Coenzyme A [cytosol]. Transport of 3-Hydroxy Trans7, 10-Hexadecadienoylcoa from Mitochondria into Cytosol, encoded by DBI. PMID 20511713, 11859412, 16908521, 8001684.
- CoA + FAD + H2O + NAD+ + Trans7,10-Hexadecadienoyl Coenzyme A -> acetyl-CoA + FADH2 + H+ + NADH + Trans5,8Tetradecadienoyl Coenzyme A in the mitochondria. Fatty Acid Beta Oxidation Trans (C16:2->C14:2), Mitochondrial, encoded by ACADVL and HADHA and HADHB. PMID 20195903, 20490924, 17143551.
- FAD + H2O + Trans5,8Tetradecadienoyl Coenzyme A -> FADH2 + 3-Hydroxy Trans5,8Tetradecadienoyl Coenzyme A in the mitochondria. Fatty Acid Beta Oxidation (C14:2->C14:2Oh), Mitochondrial, encoded by ACADVL and HADHA. PMID 21281499.
- 3-Hydroxy Trans5,8Tetradecadienoyl Coenzyme A [mitochondria] <-> 3-Hydroxy Trans5,8Tetradecadienoyl Coenzyme A [cytosol]. Transport of 3-Hydroxytetradeca Dienoyl Coenzyme A from Mitochondria into Cytosol, encoded by DBI. PMID 20511713, 11859412, 16908521, 8001684.
- CoA + FAD + H2O + NAD+ + Trans5,8Tetradecadienoyl Coenzyme A -> acetyl-CoA + FADH2 + H+ + NADH + Trans3,6Dodecadienoyl Coenzyme A in the mitochondria. Fatty Acid Beta Oxidation Trans (C14:2->C12:2), Mitochondrial, encoded by ACADVL and HADHA and HADHB. PMID 20195903, 20490924, 17143551.
- Trans3,6Dodecadienoyl Coenzyme A -> Trans2,6Dodecadienoyl Coenzyme A in the mitochondria. Isomerization Trans (C12:2), Mitochondrial, encoded by ECI1. PMID 15351645.
- CoA + H2O + NAD+ + Trans2,6Dodecadienoyl Coenzyme A -> acetyl-CoA + H+ + NADH + Trans4Decenoyl Coenzyme A in the mitochondria. Fatty Acid Beta Oxidation Trans (C12:2->C10:1), Mitochondrial, encoded by ECHS1 and HADH and ACAA2. PMID 20195903, 20490924, 17143551.
- FAD + Trans4Decenoyl Coenzyme A -> FADH2 + Cis2Trans4Decadienoyl Coenzyme A in the mitochondria. Fatty Acid Beta Oxidation Trans (C10:1->C10:2), Mitochondrial, encoded by ACADM. PMID 15337167.
- H+ + NADPH + Cis2Trans4Decadienoyl Coenzyme A -> NADP+ + trans-3-decenoyl-CoA in the mitochondria. Fatty Acid Beta Oxidation Trans (C10:2->C10:1), Mitochondrial, encoded by DECR1. PMID 7818482.
- H2O + Trans7,10-Hexadecadienoyl Coenzyme A -> CoA + H+ + 7Z,10Z-Hexadecadienoic Acid in the mitochondria. Hydrolysis of Trans7, 10-Hexadecadienoylcoa to 7Z, 10Z-Hexadecadienoic Acid (EC 3.1.2.2), encoded by ACOT7 or ACOT8 or ACOT13 or ACOT2. PMID 11755680. Closed in the default model.
- glutaryl-CoA [mitochondria] <-> glutaryl-CoA [cytosol]. Transport of Glutaryl Coenzyme A from Mitochondria into Cytosol, encoded by DBI. PMID 20511713, 11859412, 16908521, 8001684.
- isovaleryl-CoA [mitochondria] -> isovaleryl-CoA [cytosol]. Transport of Isovaleryl Coenzyme A from Mitochondria into Cytosol, encoded by DBI. PMID 20511713, 11859412, 16908521, 8001684.
- ATP [cytosol] + cis-vaccenic acid [extracellular] + CoA [cytosol] -> AMP [cytosol] + PPi [cytosol] + 11-Octadecenoyl Coenzyme A [cytosol]. Uptake of Vaccenic Acid, encoded by SLC27A5 or SLC27A6 or SLC27A1 or SLC27A2 or SLC27A3 or SLC27A4. PMID 16868315, 17901542, 16357361, 17495600. Closed in the default model.
- 3-Hydroxy-Octadecenoyl Carnitine [cytosol] -> 3-Hydroxy-Octadecenoyl Carnitine [extracellular]. Transport of 3-Hydroxy-Octadecenoyl Carnitine into Extra Cellular Space, no gene assigned. PMID 19720082. Closed in the default model.
- ATP + CoA + succinate -> AMP + PPi + succinyl-CoA in the cytosol. Activation of Succinate, no gene assigned. PMID 16103133.
- tetradecenoylcarnitine(5) [cytosol] -> tetradecenoylcarnitine(5) [extracellular]. Transport of Myristoyl Carnitine into Extra Cellular Space, no gene assigned. PMID 19720082. Closed in the default model.
- Tetradecenoyl Carnitine [cytosol] -> Tetradecenoyl Carnitine [extracellular]. Transport of Tetradecenoyl Carnitine into Extra Cellular Space, no gene assigned. PMID 19720082. Closed in the default model.
- (11Z,14Z)-eicosadienoyl-CoA + H2O -> CoA + H+ + Cis,Cis-11,14-Eicosadienoic Acid in the cytosol. Acylcoa Hydrolase, Cis, Cis-11, 14-Eicosadienoyl Coenzyme A (EC 3.1.2.2), no gene assigned.
- H2O + hexanoyl-CoA -> CoA + H+ + Hexanoate (N-C6:0) in the cytosol. Acylcoa Hydrolase, Cytosolic (EC 3.1.2.2), no gene assigned. Closed in the default model.
- H2O + Tetradecadienoyl Coenzyme A -> CoA + H+ + Cia-5,8, Tetradecadienoic Acid in the cytosol. Hydrolysis of Tetradecadienoyl Coenzyme A to Cis-5, 8-Tetradecadienoic Acid (EC 3.1.2.2), no gene assigned. Closed in the default model.
- H2O + Tetradecenoyl Coenzyme A (N-C14:1) -> (9E)-tetradecenoic acid + CoA + H+ in the cytosol. Hydrolysis of Fatty Acyl Coenzyme A (14:1), encoded by ACOT1. Closed in the default model.
- H2O + hexanoyl-CoA -> CoA + H+ + hexanoic acid in the cytosol. Formation of Hexanoic Acid, no gene assigned. PMID 8371066. Closed in the default model.
- H+ + hexanoic acid + NADPH + O2 -> H2O + NADP+ + 5-Hydroxyhexanoic Acid in the cytosol. Formation of 5-Hydroxy-Hexanoate, no gene assigned. PMID 8371066. Closed in the default model.
- H+ + NADPH + O2 + octanoic acid -> H2O + NADP+ + 7-Hydroxy-Octanoate in the cytosol. Formation of 7-Hydroxy-Octanoate, no gene assigned. PMID 8799296, 2094705. Closed in the default model.
- butyryl-CoA + CO2 -> H+ + Ethylmalonyl Coenzyme A in the cytosol. Formation of Ethylmalonyl Coa, no gene assigned. PMID 500826, 8283379, 22133302, 8725270. Closed in the default model.
- H2O + Ethylmalonyl Coenzyme A -> CoA + H+ + Ethylmalonic Acid in the cytosol. Formation of Ethylmalonic Acid, no gene assigned. PMID 500826, 8283379, 22133302, 8725270. Closed in the default model.
- Ethylmalonyl Coenzyme A -> Methyl-Succinyl Coenzyme A in the cytosol. Formation of Methyl-Succinyl Coa (EC 1.1.1.27), no gene assigned. PMID 8799296, 2094705. Closed in the default model.
- H2O + Methyl-Succinyl Coenzyme A -> CoA + H+ + Methyl-Succinate in the cytosol. Formation of Methyl-Succinate, no gene assigned. PMID 8799296, 2094705. Closed in the default model.
- FAD + heptadecanoyl-CoA -> FADH2 + Trans-Delta-2-Heptadecanoyl Coenzyme A in the mitochondria. Dehydrogenation of Heptadecanoyl Coa (EC 1.3.8.8), encoded by ACADL. Closed in the default model.
- H2O + Trans-Delta-2-Heptadecanoyl Coenzyme A -> CoA + H+ + Trans-Delta-2-Heptadecanoic Acid in the mitochondria. Hydrolysis of Heptadecenoyl Coa (EC 3.1.2.2), encoded by ACOT7 or ACOT8 or ACOT13 or ACOT2. PMID 11755680. Closed in the default model.
- H2O + trans,cis,cis-2,11,14-eicosatrienoyl-CoA -> CoA + H+ + Trans,Cis,Cis-2,11,14-Eicosatrienoic Acid in the cytosol. Hydrolysis of Trans, Cis, Cis-2, 11, 14-Eicosatrienoyl Coenzyme A to Trans, Cis, Cis-2, 11, 14-Eicosatrienoic Acid (EC 3.1.2.2), encoded by ACOT7 or ACOT13 or ACOT11 or ACOT1. PMID 11755680. Closed in the default model.
- FADH2 + Electron Transfer Flavoprotein Oxidized -> FAD + Electron Transfer Flavoprotein Reduced in the mitochondria. Electron Transfer Flavoprotein, encoded by ETFB and ETFA. PMID 3170610, 7601336.
- ubiquinone + Electron Transfer Flavoprotein Reduced -> ubiquinol + Electron Transfer Flavoprotein Oxidized in the mitochondria. Electron Transfer Flavoprotein-Ubiquinone Oxidoreductase (EC 1.5.5.1), encoded by ETFDH. PMID 10444348, 12049629.
- H2O + phytanoyl-CoA -> CoA + H+ + Phytanate in the peroxisome. Peroxisomal Acyl Coenzyme A Thioesterase, encoded by ACOT2. PMID 10944470.
- ATP + CoA + Phytanate -> AMP + phytanoyl-CoA + PPi in the peroxisome. Fatty Acid Activation (C16Br), Peroxisomal, encoded by SLC27A2. PMID 11591435.
Boundary reactions, extracellular, both ways: Cis,Cis-11,14-Eicosadienoic Acid.

Subsystem: Fatty acid oxidation